guanosine nucleotides degradation II in an organism or community that the file does not name
Subsystem of GCA_003086385 (mjrimon/Sulfolobus-panGEM), a genome-scale metabolic model of an organism or community that the file does not name. It holds 12 reactions and 1 gene.
The model file names no subsystems; reactions are grouped by the subsystem or pathway that their identifiers have in BiGG, VMH, KEGG or MetaCyc, so a group may be only a fragment of its pathway.

reaction | equation | compartment | EC | gene rule | PMID
rxn00927_c0: Adenosine ribohydrolase | H2O + Adenosine -> D-Ribose + Adenine | cytosol | 3.2.2.1 | gp_WP_011278036_1 | -
rxn01545_c0: Xanthosine ribohydrolase | H2O + Xanthosine <-> D-Ribose + XAN | cytosol | 3.2.2.1 | gp_WP_011278036_1 | -
rxn01683_c0: N-D-ribosylpurine ribohydrolase | H2O + Nebularine <-> D-Ribose + Purine | cytosol | 3.2.2.1 | gp_WP_011278036_1 | -
rxn15319_c0: N-D-ribosylpurine ribohydrolase | H2O + Nebularine <-> Purine + beta-D-Ribofuranose | cytosol | 3.2.2.1 | gp_WP_011278036_1 | -
rxn15162_c0: Adenosine ribohydrolase | H2O + Adenosine <-> Adenine + beta-D-Ribofuranose | cytosol | 3.2.2.1 | gp_WP_011278036_1 | -
rxn15229_c0: Guanosine ribohydrolase | H2O + Guanosine <-> Guanine + beta-D-Ribofuranose | cytosol | 3.2.2.1 | gp_WP_011278036_1 | -
rxn15248_c0: Inosine ribohydrolase | H2O + Inosine <-> HYXN + beta-D-Ribofuranose | cytosol | 3.2.2.1 | gp_WP_011278036_1 | -
rxn15307_c0: Xanthosine ribohydrolase | H2O + Xanthosine <-> XAN + beta-D-Ribofuranose | cytosol | 3.2.2.1 | gp_WP_011278036_1 | -
rxn00942_c0: N-Ribosylnicotinamide ribohydrolase | H2O + N-Ribosylnicotinamide -> H+ + D-Ribose + Nicotinamide | cytosol | 3.2.2.1 | gp_WP_011278036_1 | -
rxn01226_c0: Guanosine ribohydrolase | H2O + Guanosine -> D-Ribose + Guanine | cytosol | 3.2.2.1 | gp_WP_011278036_1 | -
rxn01299_c0: Inosine ribohydrolase | H2O + Inosine -> D-Ribose + HYXN | cytosol | 3.2.2.1 | gp_WP_011278036_1 | -
rxn15165_c0: N-ribosylnicotinamide ribohydrolase | H2O + N-Ribosylnicotinamide -> H+ + Nicotinamide + beta-D-Ribofuranose | cytosol | 3.2.2.1 | gp_WP_011278036_1 | -